KBase model GCF_000006965.1: Starch and sucrose metabolism
Organism: Sinorhizobium meliloti 1021
4 reactions and 5 genes.
The model file names no subsystems; reactions are grouped by the subsystem or pathway that their identifiers have in BiGG, VMH, KEGG or MetaCyc, so a group may be only a fragment of its pathway.

1. maltose glucohydrolase, EC 3.2.1.20
   H2O + Maltose → 2 D-Glucose  (cytosol)
   Genes: SMc01532

2. Maltose alpha-D-glucosylmutase, EC 5.4.99.16
   Maltose ⇌ TRHL  (cytosol)
   Genes: SM_b20099

3. ATP:alpha-D-glucose-1-phosphate adenylyltransferase, EC 2.7.7.27
   ATP + Glucose-1-phosphate ⇌ PPi + ADPglucose  (cytosol)
   Genes: SMc03923

4. CTP:alpha-D-glucose-1-phosphate cytidylyltransferase, EC 2.7.7.33
   CTP + Glucose-1-phosphate ⇌ PPi + CDP-glucose  (cytosol)
   Genes: SM_b21058 and SM_b21416

Genes: SMc01532, SM_b20099, SMc03923, SM_b21058, SM_b21416